glucosinolate biosynthesis from tyrosine in an organism or community that the file does not name
Subsystem of filtered-Reactions.tbl (DriesClose/Validation-PaRMMoSaHN), a genome-scale metabolic model of an organism or community that the file does not name. It holds 7 reactions and 3 genes.

1. L-Cysteine hydrogen-sulfide-lyase (deaminating; pyruvate-forming) (rxn00566_c0), EC 4.4.1.1, 4.2.1.15
   H2O + L-Cysteine -> H+ + Pyruvate + NH3 + H2S  (cytosol)
   Genes: EABAIN_00305 or EABAIN_04230 or EABAIN_10765

2. L-Cystine L-Cysteine-lyase (deaminating) (rxn01735_c0), EC 4.4.1.1, 4.2.1.15
   H2O + L-Cystine <-> Pyruvate + NH3 + Thiocysteine  (cytosol)
   Genes: EABAIN_00305 or EABAIN_04230 or EABAIN_10765

3. Cystathionine L-homocysteine-lyase (deaminating) (rxn00950_c0), EC 4.4.1.13, 4.4.1.6, 4.4.1.8
   H2O + Cystathionine -> Pyruvate + NH3 + Homocysteine  (cytosol)
   Genes: EABAIN_00305 or EABAIN_04230

4. Selenocystathionine L-homocysteine-lyase (deaminating) (rxn03379_c0), EC 4.4.1.13, 4.4.1.6, 4.4.1.8
   H2O + Selenocystathionine -> Pyruvate + NH3 + Selenohomocysteine  (cytosol)
   Genes: EABAIN_00305 or EABAIN_04230

5. S-Alkyl-L-cysteine alkylthiol-lyase (deaminating) (rxn06282_c0), EC 4.4.1.13, 4.4.1.6, 4.4.1.8
   H2O + H+ + S-Alkyl-L-cysteine -> Pyruvate + NH3 + Alkyl thiol  (cytosol)
   Genes: EABAIN_00305 or EABAIN_04230

6. RS-CH2-CH(NH3+)COO- thiol-lyase (deaminating) (rxn06404_c0), EC 4.4.1.13, 4.4.1.6, 4.4.1.8
   H2O + H+ + S-Aryl-L-cysteine -> Pyruvate + NH3 + RSH  (cytosol)
   Genes: EABAIN_00305 or EABAIN_04230

7. L-cystathionine L-homocysteine-lyase (deaminating; pyruvate-forming) (rxn15166_c0), EC 4.4.1.13, 4.4.1.6, 4.4.1.8
   H2O + (2R)-2-azaniumyl-4-{[(2R)-2-azaniumyl-2-carboxylatoethyl]sulfanyl}butanoate -> Pyruvate + NH3 + Homocysteine  (cytosol)
   Genes: EABAIN_00305 or EABAIN_04230

Genes: EABAIN_00305, EABAIN_04230, EABAIN_10765